# Cardiolipin Biosynthesis CL(16:0/18:1(11Z)/18:1(9Z)/16:0) (SMP0027173, PW028050)

Organism: Homo sapiens
Category: Metabolic

## Summary
Cardiolipin (CL) is an important component of the inner mitochondrial membrane where it constitutes about 20% of the total lipid composition. It is essential for the optimal function of numerous enzymes that are involved in mitochondrial energy metabolism. (Wikipedia) Cardiolipin biosynthesis occurs mainly in the mitochondria, but there also exists an alternative synthesis route for CDP-diacylglycerol that takes place in the endoplasmic reticulum. This second route may supplement this pathway. All membrane-localized enzymes are coloured dark green in the image. First, dihydroxyacetone phosphate (or glycerone phosphate) from glycolysis is used by the cytosolic enzyme glycerol-3-phosphate dehydrogenase [NAD(+)] to synthesize sn-glycerol 3-phosphate. Second, the mitochondrial outer membrane enzyme glycerol-3-phosphate acyltransferase esterifies an acyl-group to the sn-1 position of sn-glycerol 3-phosphate to form 1-acyl-sn-glycerol 3-phosphate (lysophosphatidic acid or LPA). Third, the enzyme 1-acyl-sn-glycerol-3-phosphate acyltransferase converts LPA into phosphatidic acid (PA or 1,2-diacyl-sn-glycerol 3-phosphate) by esterifying an acyl-group to the sn-2 position of the glycerol backbone. PA is then transferred to the inner mitochondrial membrane to continue cardiolipin synthesis. Fourth, magnesium-dependent phosphatidate cytidylyltransferase catalyzes the conversion of PA into CDP-diacylglycerol. Fifth, CDP-diacylglycerol--glycerol-3-phosphate 3-phosphatidyltransferase synthesizes phosphatidylglycerophosphate (PGP). Sixth, phosphatidylglycerophosphatase and protein-tyrosine phosphatase dephosphorylates PGP to form phosphatidylglycerol (PG). Last, cardiolipin synthase catalyzes the synthesis of cardiolipin by transferring a phosphatidyl group from a second CDP-diacylglycerol to PG. It requires a divalent metal cation cofactor.

## Proteins
Phosphatidate cytidylyltransferase 2 (CDS2, O95674); Cardiolipin synthase (CRLS1, Q9UJA2); CDP-diacylglycerol--glycerol-3-phosphate 3-phosphatidyltransferase, mitochondrial (PGS1, Q32NB8); Glycerol-3-phosphate acyltransferase 1, mitochondrial (GPAM, Q9HCL2); Glycerol-3-phosphate dehydrogenase [NAD(+)], cytoplasmic (GPD1, P21695); Phosphatidylglycerophosphatase and protein-tyrosine phosphatase 1 (PTPMT1, Q8WUK0); 1-acyl-sn-glycerol-3-phosphate acyltransferase epsilon (AGPAT5, Q9NUQ2)

## Metabolites
CDP-DG(16:0/18:1(11Z)); CDP-DG(18:1(9Z)/16:0); CL(16:0/18:1(11Z)/18:1(9Z)/16:0); Coenzyme A; Cytidine monophosphate; Cytidine triphosphate; Dihydroxyacetone phosphate; Glycerol 3-phosphate; Hydrogen Ion; LPA(16:0/0:0); NAD; NADH; PA(16:0/18:1(11Z)); PG(16:0/18:1(11Z)); PGP(16:0/18:1(11Z)); Palmityl-CoA; Phosphate; Pyrophosphate; Water; cis-Vaccenoyl-CoA

## Reactions and transport
1. NADH + Dihydroxyacetone phosphate + Hydrogen Ion => NAD + Glycerol 3-phosphate; enzyme: Glycerol-3-phosphate dehydrogenase [NAD(+)], cytoplasmic (GPD1)
2. Palmityl-CoA + Glycerol 3-phosphate => Coenzyme A + LPA(16:0/0:0); enzyme: Glycerol-3-phosphate acyltransferase 1, mitochondrial (GPAM)
3. LPA(16:0/0:0) + cis-Vaccenoyl-CoA => Coenzyme A + PA(16:0/18:1(11Z)); enzyme: 1-acyl-sn-glycerol-3-phosphate acyltransferase epsilon (AGPAT5)
4. Cytidine triphosphate + PA(16:0/18:1(11Z)) => CDP-DG(16:0/18:1(11Z)) + Pyrophosphate; enzyme: Phosphatidate cytidylyltransferase 2 (CDS2); EC 2.7.7.41
5. CDP-DG(16:0/18:1(11Z)) + Glycerol 3-phosphate => Cytidine monophosphate + PGP(16:0/18:1(11Z)); enzyme: CDP-diacylglycerol--glycerol-3-phosphate 3-phosphatidyltransferase, mitochondrial (PGS1); EC 2.7.8.5
6. Water + PGP(16:0/18:1(11Z)) => PG(16:0/18:1(11Z)) + Phosphate; enzyme: Phosphatidylglycerophosphatase and protein-tyrosine phosphatase 1 (PTPMT1)
7. CDP-DG(18:1(9Z)/16:0) + PG(16:0/18:1(11Z)) => Cytidine monophosphate + CL(16:0/18:1(11Z)/18:1(9Z)/16:0); enzyme: Cardiolipin synthase (CRLS1)

## Linked pathways
Glycolysis via Dihydroxyacetone phosphate

## References
PMID 16678169, PMID 21173190, PMID 22409430, PMID 18238778, PMID 16460752, PMID 24549054, PMID 7772607, PMID 14702039, PMID 17974005